AGORA2 Bifidobacterium longum NCC2705: Glyoxylate and dicarboxylate metabolism
Organism: Bifidobacterium longum NCC2705
4 reactions and 4 genes.

reaction | equation | compartment | EC | gene rule | PMID
Formate Dehydrogenase | Formate + NAD+ → CO2 + NADH | cytosol | 1.2.1.2 | 206672.9.peg.347 | -
Glyoxylate Oxidase | glyoxylate + H2O + NAD+ → 2 H+ + NADH + oxalate(2-) | cytosol | - | 206672.9.peg.834 | -
lacaldehyde reductase (S-propane-1,2-diol forming) | H+ + (S)-lactaldehyde + NADH ⇌ (S)-propane-1,2-diol + NAD+ | cytosol | 1.1.1.77 | 206672.9.peg.1728 | -
Phosphoglycolate Phosphatase | 2-phosphonatoglycolate(3-) + H2O → glycolate + phosphate | cytosol | 3.1.3.18 | 206672.9.peg.441 | -